coenzyme M biosynthesis II in Phycisphaera mikurensis
Subsystem of Phycisphaera-mikurensis (paromita98/RECONSTRUCTION-OF-GENOME-SCALE-METABOLIC-MODEL), a genome-scale metabolic model of Phycisphaera mikurensis. It holds 7 reactions and 1 gene.

1. L-Aspartate:2-oxoglutarate aminotransferase (rxn00260_c0), EC 2.6.1.1
   2-Oxoglutarate + L-Aspartate <-> L-Glutamate + Oxaloacetate  (cytosol)
   Genes: NC_017080_1_2456569_2455376

2. L-Phenylalanine:2-oxoglutarate aminotransferase (rxn00493_c0), EC 2.6.1.1, 2.6.1.57, 2.6.1.27
   2-Oxoglutarate + L-Phenylalanine <-> L-Glutamate + Phenylpyruvate  (cytosol)
   Genes: NC_017080_1_2456569_2455376

3. L-Tyrosine:2-oxoglutarate aminotransferase (rxn00527_c0), EC 2.6.1.1
   2-Oxoglutarate + L-Tyrosine <-> L-Glutamate + p-hydroxyphenylpyruvate  (cytosol)
   Genes: NC_017080_1_2456569_2455376

4. L-Cysteine:2-oxoglutarate aminotransferase (rxn00647_c0), EC 2.6.1.3
   2-Oxoglutarate + L-Cysteine <-> L-Glutamate + Mercaptopyruvate  (cytosol)
   Genes: NC_017080_1_2456569_2455376

5. L-Cysteate:2-oxoglutarate aminotransferase (rxn01757_c0), EC 2.6.1.1
   2-Oxoglutarate + L-Cysteate <-> L-Glutamate + 3-Sulfopyruvate  (cytosol)
   Genes: NC_017080_1_2456569_2455376

6. 3-Sulfino-L-alanine:2-oxoglutarate aminotransferase (rxn01906_c0), EC 2.6.1.1
   2-Oxoglutarate + 3-Sulfinoalanine <-> L-Glutamate + 3-Sulfinopyruvate  (cytosol)
   Genes: NC_017080_1_2456569_2455376

7. L-erythro-4-Hydroxyglutamate:2-oxoglutarate aminotransferase (rxn15507_c0), EC 2.6.1.1
   2-Oxoglutarate + (2S,4R)-2-amino-4-hydroxypentanedioate <-> L-Glutamate + (2R)-2-hydroxy-4-oxopentanedioate  (cytosol)
   Genes: NC_017080_1_2456569_2455376